One subsystem of AGORA2 Mycobacterium avium subsp paratuberculosis S397, a genome-scale metabolic model of Mycobacterium avium subsp paratuberculosis S397, version 2.01: 17 reactions and 30 genes.
Reactions are grouped by the subsystem they have in other AGORA2 strains.

1. Lysine biosynthesis AAA pathway 2/AcetylCoA to Lysine
   N2-Acetyl-L-aminoadipyl-delta-phosphate + NADPH -> N2-Acetyl-L-aminoadipate semialdehyde + NADP+ + phosphate  (cytoplasm)
   Genes: MAPS_RS06285 or WP_003877006.1

2. N2-(D-1-carboxylethyl)-L-lysine:NADP+ oxidoreductase (L-lysine-forming)
   H2O + Lysopine + NADP+ <-> H+ + L-lysine + NADPH + Pyruvate  (cytoplasm)
   Genes: WP_003873710.1 or MAPS_RS07965

3. lysine decarboxylase, EC 4.1.1.18
   H+ + L-lysine -> 1,5-Diaminopentane + CO2  (cytoplasm)
   Genes: MAPS_RS02110

4. L-lysine:oxygen 6-oxidoreductase (deaminating)
   H2O + L-lysine + O2 -> L-allysine + Hydrogen peroxide + Ammonium  (cytoplasm)
   Genes: MAPS_RS21920

5. Lysine racemase
   L-lysine <-> D-lysine  (cytoplasm)
   Genes: MAPS_RS04160 or MAPS_RS22360

6. D-2,6-Diaminohexanoic acid 5,6-aminomutase
   D-lysine <-> 2,5-Diaminohexanoate  (cytoplasm)
   Genes: WP_003873666.1

7. 4-hydroxy-tetrahydrodipicolinate synthase
   L-Aspartate 4-semialdehyde + Pyruvate <-> 4-hydroxy-tetrahydrodipicolinate + H2O + H+  (cytoplasm)
   Genes: 1010838.3.1060.peg or 1010838.3.3020.peg

8. 4-hydroxy-tetrahydrodipicolinate reductase
   4-hydroxy-tetrahydrodipicolinate + H+ + NADH <-> H2O + NAD+ + 2,3,4,5-Tetrahydrodipicolinate  (cytoplasm)
   Genes: 1010838.3.3005.peg

9. 2,3,4,5-Tetrahydrodipicolinate:NAD+ oxidoreductase
   NAD+ + 2,3,4,5-Tetrahydrodipicolinate <-> 2,3-Dihydrodipicolinate + H+ + NADH  (cytoplasm)
   Genes: WP_003875175.1 or WP_033706194.1 or WP_003874411.1 or WP_003873382.1 or WP_003872386.1 or WP_003876758.1

10. dihydrodipicolinate reductase (NADPH), EC 1.3.1.26
   2,3-Dihydrodipicolinate + H+ + NADPH -> NADP+ + 2,3,4,5-Tetrahydrodipicolinate  (cytoplasm)
   Genes: WP_003876758.1 or WP_003875175.1 or WP_033706194.1 or WP_003873382.1 or WP_003874411.1 or WP_003872386.1

11. tetrahydrodipicolinate succinylase, EC 2.3.1.117
   H2O + Succinyl-CoA + 2,3,4,5-Tetrahydrodipicolinate -> CoA + N-Succinyl-2-L-amino-6-oxoheptanedioate  (cytoplasm)
   Genes: 1010838.3.3317.peg

12. succinyldiaminopimelate transaminase, EC 2.6.1.17
   2-Oxoglutarate + N-Succinyl-LL-2,6-diaminoheptanedioate <-> L-glutamate + N-Succinyl-2-L-amino-6-oxoheptanedioate  (cytoplasm)
   Genes: 1010838.3.3287_9.peg

13. N-acetyl-L,L-diaminopimelate deacetylase, EC 3.5.1.47
   H2O + N6-Acetyl-LL-2,6-diaminoheptanedioate <-> LL-2,6-Diaminoheptanedioate + Acetate  (cytoplasm)
   Genes: 1010838.3.3045_17.peg

14. diaminopimelate epimerase, EC 5.1.1.7
   LL-2,6-Diaminoheptanedioate <-> meso-2,6-Diaminoheptanedioate  (cytoplasm)
   Genes: WP_003875219.1 or MAPS_RS15125

15. diaminopimelate decarboxylase, EC 4.1.1.20
   meso-2,6-Diaminoheptanedioate + H+ -> CO2 + L-lysine  (cytoplasm)
   Genes: WP_003872736.1 or WP_003873387.1 or MAPS_RS03205 or WP_003873237.1 or MAPS_RS05680

16. succinyl-diaminopimelate desuccinylase, EC 3.5.1.18
   H2O + N-Succinyl-LL-2,6-diaminoheptanedioate -> LL-2,6-Diaminoheptanedioate + Succinate  (cytoplasm)
   Genes: 1010838.3.3324.peg

17. rxn01421
   2-oxoadipate(2-) + NAD+ + Ammonium <-> 2-aminomuconate(2-) + H2O + H+ + NADH  (cytoplasm)
   Genes: WP_003875482.1

Genes: 1010838.3.3005.peg, 1010838.3.1060.peg, 1010838.3.3020.peg, MAPS_RS06285, WP_003877006.1, WP_003873710.1, MAPS_RS07965, WP_003873666.1, 1010838.3.3045_17.peg, WP_003872736.1, WP_003873387.1, MAPS_RS03205, WP_003873237.1, MAPS_RS05680, WP_003875219.1, MAPS_RS15125, WP_003876758.1, WP_003875175.1, WP_033706194.1, WP_003873382.1, WP_003874411.1, WP_003872386.1, MAPS_RS02110, MAPS_RS21920, MAPS_RS04160, MAPS_RS22360, 1010838.3.3324.peg, 1010838.3.3287_9.peg, 1010838.3.3317.peg, WP_003875482.1

Subsystem: Lysine metabolism